A KEGG organism pathway
Organism: Mycobacterium avium subsp. paratuberculosis K-10 (Prokaryotes > Bacteria > Actinomycetota > Mycobacterium)
Genes are placed on KEGG's reference pathway by orthology. The organism may not use every step.

## Reaction sequence 1 (genes listed for only part of it)
1) Palmitoyl-CoA => trans-Hexadec-2-enoyl-CoA. Palmitoyl-CoA + FAD <=> trans-Hexadec-2-enoyl-CoA + FADH2 (R01279, EC 1.3.3.6, 1.3.8.7, 1.3.8.8). Catalysed by acyl-CoA oxidase: MAP_2101; acyl-CoA dehydrogenase: fadE25 (MAP_0032c), fadE1 (MAP_0265c), fadE12 (MAP_0723), fadE13 (MAP_0913c), fadE20 (MAP_1713), fadE1 (MAP_3122), fadE23 (MAP_3189), fadE12 (MAP_3196), fadE1 (MAP_3539c), fadE2 (MAP_3570c), fadE4 (MAP_3669); long-chain-acyl-CoA dehydrogenase: fadE20 (MAP_3877c).
2) trans-Hexadec-2-enoyl-CoA <=> (S)-3-Hydroxyhexadecanoyl-CoA. (S)-3-Hydroxyhexadecanoyl-CoA <=> trans-Hexadec-2-enoyl-CoA + H2O (R04738, EC 4.2.1.17). Catalysed by enoyl-CoA hydratase: echA8 (MAP_1017c), echA12 (MAP_1197), echA14 (MAP_2306), echA17 (MAP_3087c); 3-hydroxyacyl-CoA dehydrogenase / enoyl-CoA hydratase / 3-hydroxybutyryl-CoA epimerase: fadB (MAP_0790), fadB (MAP_1715).
3) (S)-3-Hydroxyhexadecanoyl-CoA <=> 3-Oxopalmitoyl-CoA. (S)-3-Hydroxyhexadecanoyl-CoA + NAD+ <=> 3-Oxopalmitoyl-CoA + NADH + H+ (R04737, EC 1.1.1.35). Catalysed by 3-hydroxyacyl-CoA dehydrogenase / enoyl-CoA hydratase / 3-hydroxybutyryl-CoA epimerase: fadB.
4) 3-Oxopalmitoyl-CoA <=> Tetradecanoyl-CoA + Acetyl-CoA. Tetradecanoyl-CoA + Acetyl-CoA <=> CoA + 3-Oxopalmitoyl-CoA (R03991, EC 2.3.1.16). Catalysed by acetyl-CoA acyltransferase: fadA6 (MAP_0510), fadA5 (MAP_0521c), MAP_0686, MAP_2060c, fadA6 (MAP_0724), fadA6 (MAP_2646c), ltp1 (MAP_2897c), fadA6 (MAP_3337).
5) Tetradecanoyl-CoA => trans-Tetradec-2-enoyl-CoA. Tetradecanoyl-CoA + FAD <=> trans-Tetradec-2-enoyl-CoA + FADH2 (R03990, EC 1.3.3.6, 1.3.8.7, 1.3.8.8). Catalysed by acyl-CoA oxidase: MAP_2101; acyl-CoA dehydrogenase: fadE25, fadE1, fadE12, fadE13, fadE20, fadE23, fadE2, fadE4; long-chain-acyl-CoA dehydrogenase: fadE20.
6) trans-Tetradec-2-enoyl-CoA <=> (S)-3-Hydroxytetradecanoyl-CoA. (S)-3-Hydroxytetradecanoyl-CoA <=> trans-Tetradec-2-enoyl-CoA + H2O (R04740, EC 4.2.1.17). Catalysed by enoyl-CoA hydratase: echA8, echA12, echA14, echA17; 3-hydroxyacyl-CoA dehydrogenase / enoyl-CoA hydratase / 3-hydroxybutyryl-CoA epimerase: fadB.
7) (S)-3-Hydroxytetradecanoyl-CoA <=> 3-Oxotetradecanoyl-CoA. (S)-3-Hydroxytetradecanoyl-CoA + NAD+ <=> 3-Oxotetradecanoyl-CoA + NADH (R04739, EC 1.1.1.35). Catalysed by 3-hydroxyacyl-CoA dehydrogenase / enoyl-CoA hydratase / 3-hydroxybutyryl-CoA epimerase: fadB.
8) 3-Oxotetradecanoyl-CoA <=> Lauroyl-CoA + Acetyl-CoA. Lauroyl-CoA + Acetyl-CoA <=> CoA + 3-Oxotetradecanoyl-CoA (R03858, EC 2.3.1.16). Catalysed by acetyl-CoA acyltransferase: fadA6, fadA5, MAP_0686, MAP_2060c, ltp1.
9) Lauroyl-CoA => 2-trans-Dodecenoyl-CoA. Lauroyl-CoA + FAD <=> 2-trans-Dodecenoyl-CoA + FADH2 (R03857, EC 1.3.3.6, 1.3.8.7, 1.3.8.8). Catalysed by acyl-CoA oxidase: MAP_2101; acyl-CoA dehydrogenase: fadE25, fadE1, fadE12, fadE13, fadE20, fadE23, fadE2, fadE4; long-chain-acyl-CoA dehydrogenase: fadE20.
10) 2-trans-Dodecenoyl-CoA <=> (S)-3-Hydroxydodecanoyl-CoA. (S)-3-Hydroxydodecanoyl-CoA <=> 2-trans-Dodecenoyl-CoA + H2O (R04170, EC 4.2.1.17). Catalysed by enoyl-CoA hydratase: echA8, echA12, echA14, echA17; 3-hydroxyacyl-CoA dehydrogenase / enoyl-CoA hydratase / 3-hydroxybutyryl-CoA epimerase: fadB.
11) (S)-3-Hydroxydodecanoyl-CoA <=> 3-Oxododecanoyl-CoA. (S)-3-Hydroxydodecanoyl-CoA + NAD+ <=> 3-Oxododecanoyl-CoA + NADH + H+ (R04741, EC 1.1.1.35). Catalysed by 3-hydroxyacyl-CoA dehydrogenase / enoyl-CoA hydratase / 3-hydroxybutyryl-CoA epimerase: fadB.
12) 3-Oxododecanoyl-CoA <=> Decanoyl-CoA + Acetyl-CoA. Decanoyl-CoA + Acetyl-CoA <=> CoA + 3-Oxododecanoyl-CoA (R04742, EC 2.3.1.16). Catalysed by acetyl-CoA acyltransferase: fadA6, fadA5, MAP_0686, MAP_2060c, ltp1.
13) Decanoyl-CoA => trans-Dec-2-enoyl-CoA. Decanoyl-CoA + FAD <=> trans-Dec-2-enoyl-CoA + FADH2 (R04754, EC 1.3.3.6, 1.3.8.7, 1.3.8.8). Catalysed by acyl-CoA oxidase: MAP_2101; acyl-CoA dehydrogenase: fadE25, fadE1, fadE12, fadE13, fadE20, fadE23, fadE2, fadE4; long-chain-acyl-CoA dehydrogenase: fadE20.
14) trans-Dec-2-enoyl-CoA <=> (S)-Hydroxydecanoyl-CoA. (S)-Hydroxydecanoyl-CoA <=> trans-Dec-2-enoyl-CoA + H2O (R04744, EC 4.2.1.17). Catalysed by enoyl-CoA hydratase: echA8, echA12, echA14, echA17; 3-hydroxyacyl-CoA dehydrogenase / enoyl-CoA hydratase / 3-hydroxybutyryl-CoA epimerase: fadB.
15) (S)-Hydroxydecanoyl-CoA <=> 3-Oxodecanoyl-CoA. Reaction R04743. No gene is listed for this step.
16) 3-Oxodecanoyl-CoA <=> Octanoyl-CoA + Acetyl-CoA. Octanoyl-CoA + Acetyl-CoA <=> CoA + 3-Oxodecanoyl-CoA (R03778, EC 2.3.1.16). Catalysed by acetyl-CoA acyltransferase: fadA6, fadA5, MAP_0686, MAP_2060c, ltp1.
17) Octanoyl-CoA => trans-Oct-2-enoyl-CoA. Octanoyl-CoA + FAD <=> trans-Oct-2-enoyl-CoA + FADH2 (R03777, EC 1.3.3.6, 1.3.8.7, 1.3.8.8). Catalysed by acyl-CoA oxidase: MAP_2101; acyl-CoA dehydrogenase: fadE25, fadE1, fadE12, fadE13, fadE20, fadE23, fadE2, fadE4; long-chain-acyl-CoA dehydrogenase: fadE20.
18) trans-Oct-2-enoyl-CoA <=> (S)-3-Hydroxyoctanoyl-CoA. (S)-3-Hydroxyoctanoyl-CoA <=> trans-Oct-2-enoyl-CoA + H2O (R04746, EC 4.2.1.17). Catalysed by enoyl-CoA hydratase: echA8, echA12, echA14, echA17; 3-hydroxyacyl-CoA dehydrogenase / enoyl-CoA hydratase / 3-hydroxybutyryl-CoA epimerase: fadB.
19) (S)-3-Hydroxyoctanoyl-CoA <=> 3-Oxooctanoyl-CoA. (S)-3-Hydroxyoctanoyl-CoA + NAD+ <=> 3-Oxooctanoyl-CoA + NADH + H+ (R04745, EC 1.1.1.35). Catalysed by 3-hydroxyacyl-CoA dehydrogenase / enoyl-CoA hydratase / 3-hydroxybutyryl-CoA epimerase: fadB.
20) 3-Oxooctanoyl-CoA <=> Hexanoyl-CoA + Acetyl-CoA. Hexanoyl-CoA + Acetyl-CoA <=> CoA + 3-Oxooctanoyl-CoA (R04747, EC 2.3.1.16). Catalysed by acetyl-CoA acyltransferase: fadA6, fadA5, MAP_0686, MAP_2060c, ltp1.
21) Hexanoyl-CoA => trans-Hex-2-enoyl-CoA. Hexanoyl-CoA + FAD <=> trans-Hex-2-enoyl-CoA + FADH2 (R04751, EC 1.3.3.6, 1.3.8.7, 1.3.8.8). Catalysed by acyl-CoA oxidase: MAP_2101; acyl-CoA dehydrogenase: fadE25, fadE1, fadE12, fadE13, fadE20, fadE23, fadE2, fadE4; long-chain-acyl-CoA dehydrogenase: fadE20.
22) trans-Hex-2-enoyl-CoA <=> (S)-Hydroxyhexanoyl-CoA. (S)-Hydroxyhexanoyl-CoA <=> trans-Hex-2-enoyl-CoA + H2O (R04749, EC 4.2.1.17). Catalysed by enoyl-CoA hydratase: echA8, echA12, echA14, echA17; 3-hydroxyacyl-CoA dehydrogenase / enoyl-CoA hydratase / 3-hydroxybutyryl-CoA epimerase: fadB.
23) (S)-Hydroxyhexanoyl-CoA <=> 3-Oxohexanoyl-CoA. (S)-Hydroxyhexanoyl-CoA + NAD+ <=> 3-Oxohexanoyl-CoA + NADH + H+ (R04748, EC 1.1.1.35). Catalysed by 3-hydroxyacyl-CoA dehydrogenase / enoyl-CoA hydratase / 3-hydroxybutyryl-CoA epimerase: fadB.
24) 3-Oxohexanoyl-CoA <=> Butanoyl-CoA + Acetyl-CoA. Acetyl-CoA + Butanoyl-CoA <=> CoA + 3-Oxohexanoyl-CoA (R01177, EC 2.3.1.16, 2.3.1.9). Catalysed by acetyl-CoA C-acetyltransferase: fadA6, fadA5, MAP_0542c, MAP_0686, fadA (MAP_0789), MAP_0898, MAP_1021c, MAP_1577, fadA (MAP_1714), MAP_2060c, MAP_2384, fadA3 (MAP_2407c), fadA4 (MAP_2436c), fadA2 (MAP_3693); acetyl-CoA acyltransferase: fadA6, fadA5, MAP_0686, MAP_2060c, ltp1.
25) Butanoyl-CoA => Crotonoyl-CoA. Butanoyl-CoA + FAD <=> FADH2 + Crotonoyl-CoA (R01175, EC 1.3.3.6, 1.3.8.7). Catalysed by acyl-CoA oxidase: MAP_2101; acyl-CoA dehydrogenase: fadE25, fadE1, fadE12, fadE13, fadE20, fadE23, fadE2, fadE4.
26) Crotonoyl-CoA <=> (S)-3-Hydroxybutanoyl-CoA. (S)-3-Hydroxybutanoyl-CoA <=> Crotonoyl-CoA + H2O (R03026, EC 4.2.1.17). Catalysed by enoyl-CoA hydratase: echA8, echA12, echA14, echA17; 3-hydroxyacyl-CoA dehydrogenase / enoyl-CoA hydratase / 3-hydroxybutyryl-CoA epimerase: fadB.
27) (S)-3-Hydroxybutanoyl-CoA <=> Acetoacetyl-CoA. (S)-3-Hydroxybutanoyl-CoA + NAD+ <=> Acetoacetyl-CoA + NADH + H+ (R01975, EC 1.1.1.35). Catalysed by 3-hydroxyacyl-CoA dehydrogenase / enoyl-CoA hydratase / 3-hydroxybutyryl-CoA epimerase: fadB.
28) Acetoacetyl-CoA <=> Acetyl-CoA. 2 Acetyl-CoA <=> CoA + Acetoacetyl-CoA (R00238, EC 2.3.1.16, 2.3.1.9). Catalysed by acetyl-CoA C-acetyltransferase: fadA6, fadA5, MAP_0542c, MAP_0686, fadA, MAP_0898, MAP_1021c, MAP_1577, MAP_2060c, MAP_2384, fadA3, fadA4, fadA2; acetyl-CoA acyltransferase: fadA6, fadA5, MAP_0686, MAP_2060c, ltp1.

## Further reactions
- Hexadecanoic acid <=> Palmitoyl-CoA. ATP + Hexadecanoic acid + CoA <=> AMP + Palmitoyl-CoA + Diphosphate (R01280, EC 6.2.1.3). Catalysed by long-chain-fatty-acid---CoA ligase: MAP_0680, fadD15 (MAP_1925), MAP_3659.
- (S)-3-Hydroxybutanoyl-CoA <=> (R)-3-Hydroxybutanoyl-CoA (R03276, EC 5.1.2.3). Catalysed by 3-hydroxyacyl-CoA dehydrogenase / enoyl-CoA hydratase / 3-hydroxybutyryl-CoA epimerase: fadB.
- Acyl-carrier protein + Long-chain fatty acid <=> Long-chain acyl-[acyl-carrier protein]. ATP + Long-chain fatty acid + Acyl-carrier protein <=> AMP + Diphosphate + Long-chain acyl-[acyl-carrier protein] (R01406, EC 6.2.1.20). Catalysed by long-chain-fatty-acid--[acyl-carrier-protein] ligase: fadD33 (MAP_0026), fadD33 (MAP_1554c).
- Glutaryl-CoA => Crotonoyl-CoA. Glutaryl-CoA + FAD <=> FADH2 + Crotonoyl-CoA + CO2 (R02487, EC 1.3.8.6). Catalysed by glutaryl-CoA dehydrogenase: fadE7 (MAP_3878c).
- Primary alcohol <=> Aldehyde. Primary alcohol + NAD+ <=> Aldehyde + NADH + H+ (R00623, EC 1.1.1.1). Catalysed by alcohol dehydrogenase: adhA (MAP_1613c), adhE (MAP_3596c); S-(hydroxymethyl)glutathione dehydrogenase / alcohol dehydrogenase: adhB (MAP_0595c); alcohol dehydrogenase, propanol-preferring: adhA (MAP_1571).
- Aldehyde <=> Fatty acid. Aldehyde + NAD+ + H2O <=> Fatty acid + NADH + H+ (R00631, EC 1.2.1.3). Catalysed by aldehyde dehydrogenase (NAD+): aldA (MAP_0602), aldA (MAP_0755), MAP_1658, MAP_2338, MAP_2583c, MAP_2648c, MAP_3513, MAP_3566, MAP_3662c.
- Fatty acid => omega-Hydroxy fatty acid. Fatty acid + Oxygen + 2 Reduced rubredoxin + 2 H+ <=> omega-Hydroxy fatty acid + 2 Oxidized rubredoxin + H2O (R01347, EC 1.14.15.3). Catalysed by alkane 1-monooxygenase: MAP_3364c.
- Oxidized rubredoxin => Reduced rubredoxin. 2 Reduced rubredoxin + NAD+ + H+ <=> 2 Oxidized rubredoxin + NADH (R02000, EC 1.18.1.3). Catalysed by 3-phenylpropionate/trans-cinnamate dioxygenase ferredoxin reductase component: MAP_1579c.
- Reduced rubredoxin + Alkane => Primary alcohol + Oxidized rubredoxin. Alkane + 2 Reduced rubredoxin + Oxygen + 2 H+ <=> 2 Oxidized rubredoxin + Primary alcohol + H2O (R02281, EC 1.14.15.3). Catalysed by alkane 1-monooxygenase: MAP_3364c.

Name of this pathway: Fatty acid degradation - Mycobacterium avium subsp. paratuberculosis K-10
KEGG pathway mpa00071
Class: Metabolism > Lipid metabolism

## Modules complete in this genome
- beta-Oxidation, acyl-CoA synthesis (M00086)
- beta-Oxidation (M00087)
